Model Exported from COBRA Toolbox (hongzhonglu/yeast_GEM_multi_omics_analysis): Sphingoglycolipid metabolism
Organism: Saccharomyces cerevisiae S288C
80 reactions and 2 genes.

reaction | equation | compartment | EC | gene rule | PMID
IPC synthase (PI (1-16:0, 2-16:1) ceramide-1 (C24)) | ceramide-1 (C24) + 1-phosphatidyl-1D-myo-inositol (1-16:0, 2-16:1) -> inositol-P-ceramide A (C24) + diglyceride (1-16:0, 2-16:1) | cytoplasm | - | KEI1 [YDR367W] and AUR1 [YKL004W] | -
IPC synthase (PI (1-16:1, 2-16:1) ceramide-1 (C24)) | ceramide-1 (C24) + 1-phosphatidyl-1D-myo-inositol (1-16:1, 2-16:1) -> inositol-P-ceramide A (C24) + diglyceride (1-16:1, 2-16:1) | cytoplasm | - | KEI1 [YDR367W] and AUR1 [YKL004W] | -
IPC synthase (PI (1-18:0, 2-16:1) ceramide-1 (C24)) | ceramide-1 (C24) + 1-phosphatidyl-1D-myo-inositol (1-18:0, 2-16:1) -> inositol-P-ceramide A (C24) + diglyceride (1-18:0, 2-16:1) | cytoplasm | - | KEI1 [YDR367W] and AUR1 [YKL004W] | -
IPC synthase (PI (1-18:1, 2-16:1) ceramide-1 (C24)) | ceramide-1 (C24) + 1-phosphatidyl-1D-myo-inositol (1-18:1, 2-16:1) -> inositol-P-ceramide A (C24) + diglyceride (1-18:1, 2-16:1) | cytoplasm | - | KEI1 [YDR367W] and AUR1 [YKL004W] | -
IPC synthase (PI (1-16:0, 2-18:1) ceramide-1 (C24)) | ceramide-1 (C24) + 1-phosphatidyl-1D-myo-inositol (1-16:0, 2-18:1) -> inositol-P-ceramide A (C24) + diglyceride (1-16:0, 2-18:1) | cytoplasm | - | KEI1 [YDR367W] and AUR1 [YKL004W] | -
IPC synthase (PI (1-16:1, 2-18:1) ceramide-1 (C24)) | ceramide-1 (C24) + 1-phosphatidyl-1D-myo-inositol (1-16:1, 2-18:1) -> inositol-P-ceramide A (C24) + diglyceride (1-16:1, 2-18:1) | cytoplasm | - | KEI1 [YDR367W] and AUR1 [YKL004W] | -
IPC synthase (PI (1-18:0, 2-18:1) ceramide-1 (C24)) | ceramide-1 (C24) + 1-phosphatidyl-1D-myo-inositol (1-18:0, 2-18:1) -> inositol-P-ceramide A (C24) + diglyceride (1-18:0, 2-18:1) | cytoplasm | - | KEI1 [YDR367W] and AUR1 [YKL004W] | -
IPC synthase (PI (1-18:1, 2-18:1) ceramide-1 (C24)) | ceramide-1 (C24) + 1-phosphatidyl-1D-myo-inositol (1-18:1, 2-18:1) -> inositol-P-ceramide A (C24) + diglyceride (1-18:1, 2-18:1) | cytoplasm | - | KEI1 [YDR367W] and AUR1 [YKL004W] | -
IPC synthase (PI (1-16:0, 2-16:1) ceramide-1 (C26)) | ceramide-1 (C26) + 1-phosphatidyl-1D-myo-inositol (1-16:0, 2-16:1) -> inositol-P-ceramide A (C26) + diglyceride (1-16:0, 2-16:1) | cytoplasm | - | KEI1 [YDR367W] and AUR1 [YKL004W] | -
IPC synthase (PI (1-16:1, 2-16:1) ceramide-1 (C26)) | ceramide-1 (C26) + 1-phosphatidyl-1D-myo-inositol (1-16:1, 2-16:1) -> inositol-P-ceramide A (C26) + diglyceride (1-16:1, 2-16:1) | cytoplasm | - | KEI1 [YDR367W] and AUR1 [YKL004W] | -
IPC synthase (PI (1-18:0, 2-16:1) ceramide-1 (C26)) | ceramide-1 (C26) + 1-phosphatidyl-1D-myo-inositol (1-18:0, 2-16:1) -> inositol-P-ceramide A (C26) + diglyceride (1-18:0, 2-16:1) | cytoplasm | - | KEI1 [YDR367W] and AUR1 [YKL004W] | -
IPC synthase (PI (1-18:1, 2-16:1) ceramide-1 (C26)) | ceramide-1 (C26) + 1-phosphatidyl-1D-myo-inositol (1-18:1, 2-16:1) -> inositol-P-ceramide A (C26) + diglyceride (1-18:1, 2-16:1) | cytoplasm | - | KEI1 [YDR367W] and AUR1 [YKL004W] | -
IPC synthase (PI (1-16:0, 2-18:1) ceramide-1 (C26)) | ceramide-1 (C26) + 1-phosphatidyl-1D-myo-inositol (1-16:0, 2-18:1) -> inositol-P-ceramide A (C26) + diglyceride (1-16:0, 2-18:1) | cytoplasm | - | KEI1 [YDR367W] and AUR1 [YKL004W] | -
IPC synthase (PI (1-16:1, 2-18:1) ceramide-1 (C26)) | ceramide-1 (C26) + 1-phosphatidyl-1D-myo-inositol (1-16:1, 2-18:1) -> inositol-P-ceramide A (C26) + diglyceride (1-16:1, 2-18:1) | cytoplasm | - | KEI1 [YDR367W] and AUR1 [YKL004W] | -
IPC synthase (PI (1-18:0, 2-18:1) ceramide-1 (C26)) | ceramide-1 (C26) + 1-phosphatidyl-1D-myo-inositol (1-18:0, 2-18:1) -> inositol-P-ceramide A (C26) + diglyceride (1-18:0, 2-18:1) | cytoplasm | - | KEI1 [YDR367W] and AUR1 [YKL004W] | -
IPC synthase (PI (1-18:1, 2-18:1) ceramide-1 (C26)) | ceramide-1 (C26) + 1-phosphatidyl-1D-myo-inositol (1-18:1, 2-18:1) -> inositol-P-ceramide A (C26) + diglyceride (1-18:1, 2-18:1) | cytoplasm | - | KEI1 [YDR367W] and AUR1 [YKL004W] | -
IPC synthase (PI (1-16:0, 2-16:1) ceramide-2' (C24)) | ceramide-2' (C24) + 1-phosphatidyl-1D-myo-inositol (1-16:0, 2-16:1) -> inositol-P-ceramide B' (C24) + diglyceride (1-16:0, 2-16:1) | cytoplasm | - | KEI1 [YDR367W] and AUR1 [YKL004W] | -
IPC synthase (PI (1-16:1, 2-16:1) ceramide-2' (C24)) | ceramide-2' (C24) + 1-phosphatidyl-1D-myo-inositol (1-16:1, 2-16:1) -> inositol-P-ceramide B' (C24) + diglyceride (1-16:1, 2-16:1) | cytoplasm | - | KEI1 [YDR367W] and AUR1 [YKL004W] | -
IPC synthase (PI (1-18:0, 2-16:1) ceramide-2' (C24)) | ceramide-2' (C24) + 1-phosphatidyl-1D-myo-inositol (1-18:0, 2-16:1) -> inositol-P-ceramide B' (C24) + diglyceride (1-18:0, 2-16:1) | cytoplasm | - | KEI1 [YDR367W] and AUR1 [YKL004W] | -
IPC synthase (PI (1-18:1, 2-16:1) ceramide-2' (C24)) | ceramide-2' (C24) + 1-phosphatidyl-1D-myo-inositol (1-18:1, 2-16:1) -> inositol-P-ceramide B' (C24) + diglyceride (1-18:1, 2-16:1) | cytoplasm | - | KEI1 [YDR367W] and AUR1 [YKL004W] | -
IPC synthase (PI (1-16:0, 2-18:1) ceramide-2' (C24)) | ceramide-2' (C24) + 1-phosphatidyl-1D-myo-inositol (1-16:0, 2-18:1) -> inositol-P-ceramide B' (C24) + diglyceride (1-16:0, 2-18:1) | cytoplasm | - | KEI1 [YDR367W] and AUR1 [YKL004W] | -
IPC synthase (PI (1-16:1, 2-18:1) ceramide-2' (C24)) | ceramide-2' (C24) + 1-phosphatidyl-1D-myo-inositol (1-16:1, 2-18:1) -> inositol-P-ceramide B' (C24) + diglyceride (1-16:1, 2-18:1) | cytoplasm | - | KEI1 [YDR367W] and AUR1 [YKL004W] | -
IPC synthase (PI (1-18:0, 2-18:1) ceramide-2' (C24)) | ceramide-2' (C24) + 1-phosphatidyl-1D-myo-inositol (1-18:0, 2-18:1) -> inositol-P-ceramide B' (C24) + diglyceride (1-18:0, 2-18:1) | cytoplasm | - | KEI1 [YDR367W] and AUR1 [YKL004W] | -
IPC synthase (PI (1-18:1, 2-18:1) ceramide-2' (C24)) | ceramide-2' (C24) + 1-phosphatidyl-1D-myo-inositol (1-18:1, 2-18:1) -> inositol-P-ceramide B' (C24) + diglyceride (1-18:1, 2-18:1) | cytoplasm | - | KEI1 [YDR367W] and AUR1 [YKL004W] | -
IPC synthase (PI (1-16:0, 2-16:1) ceramide-2' (C26)) | ceramide-2' (C26) + 1-phosphatidyl-1D-myo-inositol (1-16:0, 2-16:1) -> inositol-P-ceramide B' (C26) + diglyceride (1-16:0, 2-16:1) | cytoplasm | - | KEI1 [YDR367W] and AUR1 [YKL004W] | -
IPC synthase (PI (1-16:1, 2-16:1) ceramide-2' (C26)) | ceramide-2' (C26) + 1-phosphatidyl-1D-myo-inositol (1-16:1, 2-16:1) -> inositol-P-ceramide B' (C26) + diglyceride (1-16:1, 2-16:1) | cytoplasm | - | KEI1 [YDR367W] and AUR1 [YKL004W] | -
IPC synthase (PI (1-18:0, 2-16:1) ceramide-2' (C26)) | ceramide-2' (C26) + 1-phosphatidyl-1D-myo-inositol (1-18:0, 2-16:1) -> inositol-P-ceramide B' (C26) + diglyceride (1-18:0, 2-16:1) | cytoplasm | - | KEI1 [YDR367W] and AUR1 [YKL004W] | -
IPC synthase (PI (1-18:1, 2-16:1) ceramide-2' (C26)) | ceramide-2' (C26) + 1-phosphatidyl-1D-myo-inositol (1-18:1, 2-16:1) -> inositol-P-ceramide B' (C26) + diglyceride (1-18:1, 2-16:1) | cytoplasm | - | KEI1 [YDR367W] and AUR1 [YKL004W] | -
IPC synthase (PI (1-16:0, 2-18:1) ceramide-2' (C26)) | ceramide-2' (C26) + 1-phosphatidyl-1D-myo-inositol (1-16:0, 2-18:1) -> inositol-P-ceramide B' (C26) + diglyceride (1-16:0, 2-18:1) | cytoplasm | - | KEI1 [YDR367W] and AUR1 [YKL004W] | -
IPC synthase (PI (1-16:1, 2-18:1) ceramide-2' (C26)) | ceramide-2' (C26) + 1-phosphatidyl-1D-myo-inositol (1-16:1, 2-18:1) -> inositol-P-ceramide B' (C26) + diglyceride (1-16:1, 2-18:1) | cytoplasm | - | KEI1 [YDR367W] and AUR1 [YKL004W] | -
IPC synthase (PI (1-18:0, 2-18:1) ceramide-2' (C26)) | ceramide-2' (C26) + 1-phosphatidyl-1D-myo-inositol (1-18:0, 2-18:1) -> inositol-P-ceramide B' (C26) + diglyceride (1-18:0, 2-18:1) | cytoplasm | - | KEI1 [YDR367W] and AUR1 [YKL004W] | -
IPC synthase (PI (1-18:1, 2-18:1) ceramide-2' (C26)) | ceramide-2' (C26) + 1-phosphatidyl-1D-myo-inositol (1-18:1, 2-18:1) -> inositol-P-ceramide B' (C26) + diglyceride (1-18:1, 2-18:1) | cytoplasm | - | KEI1 [YDR367W] and AUR1 [YKL004W] | -
IPC synthase (PI (1-16:0, 2-16:1) ceramide-2 (C24)) | ceramide-2 (C24) + 1-phosphatidyl-1D-myo-inositol (1-16:0, 2-16:1) -> inositol-P-ceramide B (C24) + diglyceride (1-16:0, 2-16:1) | cytoplasm | - | KEI1 [YDR367W] and AUR1 [YKL004W] | -
IPC synthase (PI (1-16:1, 2-16:1) ceramide-2 (C24)) | ceramide-2 (C24) + 1-phosphatidyl-1D-myo-inositol (1-16:1, 2-16:1) -> inositol-P-ceramide B (C24) + diglyceride (1-16:1, 2-16:1) | cytoplasm | - | KEI1 [YDR367W] and AUR1 [YKL004W] | -
IPC synthase (PI (1-18:0, 2-16:1) ceramide-2 (C24)) | ceramide-2 (C24) + 1-phosphatidyl-1D-myo-inositol (1-18:0, 2-16:1) -> inositol-P-ceramide B (C24) + diglyceride (1-18:0, 2-16:1) | cytoplasm | - | KEI1 [YDR367W] and AUR1 [YKL004W] | -
IPC synthase (PI (1-18:1, 2-16:1) ceramide-2 (C24)) | ceramide-2 (C24) + 1-phosphatidyl-1D-myo-inositol (1-18:1, 2-16:1) -> inositol-P-ceramide B (C24) + diglyceride (1-18:1, 2-16:1) | cytoplasm | - | KEI1 [YDR367W] and AUR1 [YKL004W] | -
IPC synthase (PI (1-16:0, 2-18:1) ceramide-2 (C24)) | ceramide-2 (C24) + 1-phosphatidyl-1D-myo-inositol (1-16:0, 2-18:1) -> inositol-P-ceramide B (C24) + diglyceride (1-16:0, 2-18:1) | cytoplasm | - | KEI1 [YDR367W] and AUR1 [YKL004W] | -
IPC synthase (PI (1-16:1, 2-18:1) ceramide-2 (C24)) | ceramide-2 (C24) + 1-phosphatidyl-1D-myo-inositol (1-16:1, 2-18:1) -> inositol-P-ceramide B (C24) + diglyceride (1-16:1, 2-18:1) | cytoplasm | - | KEI1 [YDR367W] and AUR1 [YKL004W] | -
IPC synthase (PI (1-18:0, 2-18:1) ceramide-2 (C24)) | ceramide-2 (C24) + 1-phosphatidyl-1D-myo-inositol (1-18:0, 2-18:1) -> inositol-P-ceramide B (C24) + diglyceride (1-18:0, 2-18:1) | cytoplasm | - | KEI1 [YDR367W] and AUR1 [YKL004W] | -
IPC synthase (PI (1-18:1, 2-18:1) ceramide-2 (C24)) | ceramide-2 (C24) + 1-phosphatidyl-1D-myo-inositol (1-18:1, 2-18:1) -> inositol-P-ceramide B (C24) + diglyceride (1-18:1, 2-18:1) | cytoplasm | - | KEI1 [YDR367W] and AUR1 [YKL004W] | -
IPC synthase (PI (1-16:0, 2-16:1) ceramide-2 (C26)) | ceramide-2 (C26) + 1-phosphatidyl-1D-myo-inositol (1-16:0, 2-16:1) -> inositol-P-ceramide B (C26) + diglyceride (1-16:0, 2-16:1) | cytoplasm | - | KEI1 [YDR367W] and AUR1 [YKL004W] | -
IPC synthase (PI (1-16:1, 2-16:1) ceramide-2 (C26)) | ceramide-2 (C26) + 1-phosphatidyl-1D-myo-inositol (1-16:1, 2-16:1) -> inositol-P-ceramide B (C26) + diglyceride (1-16:1, 2-16:1) | cytoplasm | - | KEI1 [YDR367W] and AUR1 [YKL004W] | -
IPC synthase (PI (1-18:0, 2-16:1) ceramide-2 (C26)) | ceramide-2 (C26) + 1-phosphatidyl-1D-myo-inositol (1-18:0, 2-16:1) -> inositol-P-ceramide B (C26) + diglyceride (1-18:0, 2-16:1) | cytoplasm | - | KEI1 [YDR367W] and AUR1 [YKL004W] | -
IPC synthase (PI (1-18:1, 2-16:1) ceramide-2 (C26)) | ceramide-2 (C26) + 1-phosphatidyl-1D-myo-inositol (1-18:1, 2-16:1) -> inositol-P-ceramide B (C26) + diglyceride (1-18:1, 2-16:1) | cytoplasm | - | KEI1 [YDR367W] and AUR1 [YKL004W] | -
IPC synthase (PI (1-16:0, 2-18:1) ceramide-2 (C26)) | ceramide-2 (C26) + 1-phosphatidyl-1D-myo-inositol (1-16:0, 2-18:1) -> inositol-P-ceramide B (C26) + diglyceride (1-16:0, 2-18:1) | cytoplasm | - | KEI1 [YDR367W] and AUR1 [YKL004W] | -
IPC synthase (PI (1-16:1, 2-18:1) ceramide-2 (C26)) | ceramide-2 (C26) + 1-phosphatidyl-1D-myo-inositol (1-16:1, 2-18:1) -> inositol-P-ceramide B (C26) + diglyceride (1-16:1, 2-18:1) | cytoplasm | - | KEI1 [YDR367W] and AUR1 [YKL004W] | -
IPC synthase (PI (1-18:0, 2-18:1) ceramide-2 (C26)) | ceramide-2 (C26) + 1-phosphatidyl-1D-myo-inositol (1-18:0, 2-18:1) -> inositol-P-ceramide B (C26) + diglyceride (1-18:0, 2-18:1) | cytoplasm | - | KEI1 [YDR367W] and AUR1 [YKL004W] | -
IPC synthase (PI (1-18:1, 2-18:1) ceramide-2 (C26)) | ceramide-2 (C26) + 1-phosphatidyl-1D-myo-inositol (1-18:1, 2-18:1) -> inositol-P-ceramide B (C26) + diglyceride (1-18:1, 2-18:1) | cytoplasm | - | KEI1 [YDR367W] and AUR1 [YKL004W] | -
IPC synthase (PI (1-16:0, 2-16:1) ceramide-3 (C24)) | ceramide-3 (C24) + 1-phosphatidyl-1D-myo-inositol (1-16:0, 2-16:1) -> inositol-P-ceramide C (C24) + diglyceride (1-16:0, 2-16:1) | cytoplasm | - | KEI1 [YDR367W] and AUR1 [YKL004W] | -
IPC synthase (PI (1-16:1, 2-16:1) ceramide-3 (C24)) | ceramide-3 (C24) + 1-phosphatidyl-1D-myo-inositol (1-16:1, 2-16:1) -> inositol-P-ceramide C (C24) + diglyceride (1-16:1, 2-16:1) | cytoplasm | - | KEI1 [YDR367W] and AUR1 [YKL004W] | -
IPC synthase (PI (1-18:0, 2-16:1) ceramide-3 (C24)) | ceramide-3 (C24) + 1-phosphatidyl-1D-myo-inositol (1-18:0, 2-16:1) -> inositol-P-ceramide C (C24) + diglyceride (1-18:0, 2-16:1) | cytoplasm | - | KEI1 [YDR367W] and AUR1 [YKL004W] | -
IPC synthase (PI (1-18:1, 2-16:1) ceramide-3 (C24)) | ceramide-3 (C24) + 1-phosphatidyl-1D-myo-inositol (1-18:1, 2-16:1) -> inositol-P-ceramide C (C24) + diglyceride (1-18:1, 2-16:1) | cytoplasm | - | KEI1 [YDR367W] and AUR1 [YKL004W] | -
IPC synthase (PI (1-16:0, 2-18:1) ceramide-3 (C24)) | ceramide-3 (C24) + 1-phosphatidyl-1D-myo-inositol (1-16:0, 2-18:1) -> inositol-P-ceramide C (C24) + diglyceride (1-16:0, 2-18:1) | cytoplasm | - | KEI1 [YDR367W] and AUR1 [YKL004W] | -
IPC synthase (PI (1-16:1, 2-18:1) ceramide-3 (C24)) | ceramide-3 (C24) + 1-phosphatidyl-1D-myo-inositol (1-16:1, 2-18:1) -> inositol-P-ceramide C (C24) + diglyceride (1-16:1, 2-18:1) | cytoplasm | - | KEI1 [YDR367W] and AUR1 [YKL004W] | -
IPC synthase (PI (1-18:0, 2-18:1) ceramide-3 (C24)) | ceramide-3 (C24) + 1-phosphatidyl-1D-myo-inositol (1-18:0, 2-18:1) -> inositol-P-ceramide C (C24) + diglyceride (1-18:0, 2-18:1) | cytoplasm | - | KEI1 [YDR367W] and AUR1 [YKL004W] | -
IPC synthase (PI (1-18:1, 2-18:1) ceramide-3 (C24)) | ceramide-3 (C24) + 1-phosphatidyl-1D-myo-inositol (1-18:1, 2-18:1) -> inositol-P-ceramide C (C24) + diglyceride (1-18:1, 2-18:1) | cytoplasm | - | KEI1 [YDR367W] and AUR1 [YKL004W] | -
IPC synthase (PI (1-16:0, 2-16:1) ceramide-3 (C26)) | ceramide-3 (C26) + 1-phosphatidyl-1D-myo-inositol (1-16:0, 2-16:1) -> inositol-P-ceramide C (C26) + diglyceride (1-16:0, 2-16:1) | cytoplasm | - | KEI1 [YDR367W] and AUR1 [YKL004W] | -
IPC synthase (PI (1-16:1, 2-16:1) ceramide-3 (C26)) | ceramide-3 (C26) + 1-phosphatidyl-1D-myo-inositol (1-16:1, 2-16:1) -> inositol-P-ceramide C (C26) + diglyceride (1-16:1, 2-16:1) | cytoplasm | - | KEI1 [YDR367W] and AUR1 [YKL004W] | -
IPC synthase (PI (1-18:0, 2-16:1) ceramide-3 (C26)) | ceramide-3 (C26) + 1-phosphatidyl-1D-myo-inositol (1-18:0, 2-16:1) -> inositol-P-ceramide C (C26) + diglyceride (1-18:0, 2-16:1) | cytoplasm | - | KEI1 [YDR367W] and AUR1 [YKL004W] | -
IPC synthase (PI (1-18:1, 2-16:1) ceramide-3 (C26)) | ceramide-3 (C26) + 1-phosphatidyl-1D-myo-inositol (1-18:1, 2-16:1) -> inositol-P-ceramide C (C26) + diglyceride (1-18:1, 2-16:1) | cytoplasm | - | KEI1 [YDR367W] and AUR1 [YKL004W] | -
IPC synthase (PI (1-16:0, 2-18:1) ceramide-3 (C26)) | ceramide-3 (C26) + 1-phosphatidyl-1D-myo-inositol (1-16:0, 2-18:1) -> inositol-P-ceramide C (C26) + diglyceride (1-16:0, 2-18:1) | cytoplasm | - | KEI1 [YDR367W] and AUR1 [YKL004W] | -
IPC synthase (PI (1-16:1, 2-18:1) ceramide-3 (C26)) | ceramide-3 (C26) + 1-phosphatidyl-1D-myo-inositol (1-16:1, 2-18:1) -> inositol-P-ceramide C (C26) + diglyceride (1-16:1, 2-18:1) | cytoplasm | - | KEI1 [YDR367W] and AUR1 [YKL004W] | -
IPC synthase (PI (1-18:0, 2-18:1) ceramide-3 (C26)) | ceramide-3 (C26) + 1-phosphatidyl-1D-myo-inositol (1-18:0, 2-18:1) -> inositol-P-ceramide C (C26) + diglyceride (1-18:0, 2-18:1) | cytoplasm | - | KEI1 [YDR367W] and AUR1 [YKL004W] | -
IPC synthase (PI (1-18:1, 2-18:1) ceramide-3 (C26)) | ceramide-3 (C26) + 1-phosphatidyl-1D-myo-inositol (1-18:1, 2-18:1) -> inositol-P-ceramide C (C26) + diglyceride (1-18:1, 2-18:1) | cytoplasm | - | KEI1 [YDR367W] and AUR1 [YKL004W] | -
IPC synthase (PI (1-16:0, 2-16:1) ceramide-4 (C24)) | ceramide-4 (C24) + 1-phosphatidyl-1D-myo-inositol (1-16:0, 2-16:1) -> inositol-P-ceramide D (C24) + diglyceride (1-16:0, 2-16:1) | cytoplasm | - | KEI1 [YDR367W] and AUR1 [YKL004W] | -
IPC synthase (PI (1-16:1, 2-16:1) ceramide-4 (C24)) | ceramide-4 (C24) + 1-phosphatidyl-1D-myo-inositol (1-16:1, 2-16:1) -> inositol-P-ceramide D (C24) + diglyceride (1-16:1, 2-16:1) | cytoplasm | - | KEI1 [YDR367W] and AUR1 [YKL004W] | -
IPC synthase (PI (1-18:0, 2-16:1) ceramide-4 (C24)) | ceramide-4 (C24) + 1-phosphatidyl-1D-myo-inositol (1-18:0, 2-16:1) -> inositol-P-ceramide D (C24) + diglyceride (1-18:0, 2-16:1) | cytoplasm | - | KEI1 [YDR367W] and AUR1 [YKL004W] | -
IPC synthase (PI (1-18:1, 2-16:1) ceramide-4 (C24)) | ceramide-4 (C24) + 1-phosphatidyl-1D-myo-inositol (1-18:1, 2-16:1) -> inositol-P-ceramide D (C24) + diglyceride (1-18:1, 2-16:1) | cytoplasm | - | KEI1 [YDR367W] and AUR1 [YKL004W] | -
IPC synthase (PI (1-16:0, 2-18:1) ceramide-4 (C24)) | ceramide-4 (C24) + 1-phosphatidyl-1D-myo-inositol (1-16:0, 2-18:1) -> inositol-P-ceramide D (C24) + diglyceride (1-16:0, 2-18:1) | cytoplasm | - | KEI1 [YDR367W] and AUR1 [YKL004W] | -
IPC synthase (PI (1-16:1, 2-18:1) ceramide-4 (C24)) | ceramide-4 (C24) + 1-phosphatidyl-1D-myo-inositol (1-16:1, 2-18:1) -> inositol-P-ceramide D (C24) + diglyceride (1-16:1, 2-18:1) | cytoplasm | - | KEI1 [YDR367W] and AUR1 [YKL004W] | -
IPC synthase (PI (1-18:0, 2-18:1) ceramide-4 (C24)) | ceramide-4 (C24) + 1-phosphatidyl-1D-myo-inositol (1-18:0, 2-18:1) -> inositol-P-ceramide D (C24) + diglyceride (1-18:0, 2-18:1) | cytoplasm | - | KEI1 [YDR367W] and AUR1 [YKL004W] | -
IPC synthase (PI (1-18:1, 2-18:1) ceramide-4 (C24)) | ceramide-4 (C24) + 1-phosphatidyl-1D-myo-inositol (1-18:1, 2-18:1) -> inositol-P-ceramide D (C24) + diglyceride (1-18:1, 2-18:1) | cytoplasm | - | KEI1 [YDR367W] and AUR1 [YKL004W] | -
IPC synthase (PI (1-16:0, 2-16:1) ceramide-4 (C26)) | ceramide-4 (C26) + 1-phosphatidyl-1D-myo-inositol (1-16:0, 2-16:1) -> inositol-P-ceramide D (C26) + diglyceride (1-16:0, 2-16:1) | cytoplasm | - | KEI1 [YDR367W] and AUR1 [YKL004W] | -
IPC synthase (PI (1-16:1, 2-16:1) ceramide-4 (C26)) | ceramide-4 (C26) + 1-phosphatidyl-1D-myo-inositol (1-16:1, 2-16:1) -> inositol-P-ceramide D (C26) + diglyceride (1-16:1, 2-16:1) | cytoplasm | - | KEI1 [YDR367W] and AUR1 [YKL004W] | -
IPC synthase (PI (1-18:0, 2-16:1) ceramide-4 (C26)) | ceramide-4 (C26) + 1-phosphatidyl-1D-myo-inositol (1-18:0, 2-16:1) -> inositol-P-ceramide D (C26) + diglyceride (1-18:0, 2-16:1) | cytoplasm | - | KEI1 [YDR367W] and AUR1 [YKL004W] | -
IPC synthase (PI (1-18:1, 2-16:1) ceramide-4 (C26)) | ceramide-4 (C26) + 1-phosphatidyl-1D-myo-inositol (1-18:1, 2-16:1) -> inositol-P-ceramide D (C26) + diglyceride (1-18:1, 2-16:1) | cytoplasm | - | KEI1 [YDR367W] and AUR1 [YKL004W] | -
IPC synthase (PI (1-16:0, 2-18:1) ceramide-4 (C26)) | ceramide-4 (C26) + 1-phosphatidyl-1D-myo-inositol (1-16:0, 2-18:1) -> inositol-P-ceramide D (C26) + diglyceride (1-16:0, 2-18:1) | cytoplasm | - | KEI1 [YDR367W] and AUR1 [YKL004W] | -
IPC synthase (PI (1-16:1, 2-18:1) ceramide-4 (C26)) | ceramide-4 (C26) + 1-phosphatidyl-1D-myo-inositol (1-16:1, 2-18:1) -> inositol-P-ceramide D (C26) + diglyceride (1-16:1, 2-18:1) | cytoplasm | - | KEI1 [YDR367W] and AUR1 [YKL004W] | -
IPC synthase (PI (1-18:0, 2-18:1) ceramide-4 (C26)) | ceramide-4 (C26) + 1-phosphatidyl-1D-myo-inositol (1-18:0, 2-18:1) -> inositol-P-ceramide D (C26) + diglyceride (1-18:0, 2-18:1) | cytoplasm | - | KEI1 [YDR367W] and AUR1 [YKL004W] | -
IPC synthase (PI (1-18:1, 2-18:1) ceramide-4 (C26)) | ceramide-4 (C26) + 1-phosphatidyl-1D-myo-inositol (1-18:1, 2-18:1) -> inositol-P-ceramide D (C26) + diglyceride (1-18:1, 2-18:1) | cytoplasm | - | KEI1 [YDR367W] and AUR1 [YKL004W] | -

Genes: KEI1, AUR1